AGORA2 Leuconostoc mesenteroides ERR2221167: Vitamin B2 metabolism
Organism: Leuconostoc mesenteroides ERR2221167
11 reactions and 9 genes.
Reactions are grouped by the subsystem they have in other AGORA2 strains.

- D-ribulose 5-phosphate(2-) → 3,4-dihydroxy-2-butanone 4-phosphate + Formate + H+ in the cytoplasm. 3,4-Dihydroxy-2-butanone-4-phosphate synthase (EC 4.1.99.12), encoded by ERR2221167.contigs.RAST.CDS.1753 and ERR2221167.contigs.RAST.CDS.1753. MetaNetX MNXR26412.
- 4-(1-D-Ribitylamino)-5-aminouracil + 3,4-dihydroxy-2-butanone 4-phosphate → 6,7-Dimethyl-8-(1-D-ribityl)lumazine + 2 H2O + phosphate in the cytoplasm. riboflavin synthase (EC 2.5.1.9), encoded by ERR2221167.contigs.RAST.CDS.1754. MetaNetX MNXR82301.
- 2 6,7-Dimethyl-8-(1-D-ribityl)lumazine → 4-(1-D-Ribitylamino)-5-aminouracil + Riboflavin in the cytoplasm. riboflavin synthase (EC 2.5.1.9), encoded by ERR2221167.contigs.RAST.CDS.1752. MetaNetX MNXR84099.
- ATP + Riboflavin → ADP + FMN + H+ in the cytoplasm. Riboflavin Kinase (EC 2.7.1.26), encoded by ERR2221167.contigs.RAST.CDS.1963 and ERR2221167.contigs.RAST.CDS.1963. KEGG R00549; MetaNetX MNXR103429.
- ATP + FMN + H+ → FAD + Diphosphate in the cytoplasm. FMN Adenylyltransferase (EC 2.7.7.2), encoded by ERR2221167.contigs.RAST.CDS.1963 and ERR2221167.contigs.RAST.CDS.1963. Rhea 17240; KEGG R00161; MetaNetX MNXR95501.
- 4 Fe2+ + 4 H+ + O2 → 4 Fe3+ + 2 H2O in the cytoplasm. Ferroxidase (EC 1.16.3.1), encoded by ERR2221167.contigs.RAST.CDS.164. MetaNetX MNXR2250.
- GTP + 3 H2O → 2,5-Diamino-6-hydroxy-4-(5-phosphoribosylamino)-pyrimidine + Formate + 2 H+ + Diphosphate in the cytoplasm. GTP cyclohydrolase II (EC 3.5.4.25), encoded by ERR2221167.contigs.RAST.CDS.1753. MetaNetX MNXR2835.
- 2,5-Diamino-6-hydroxy-4-(5-phosphoribosylamino)-pyrimidine + H2O + H+ → 5-Amino-6-(5-phosphoribosylamino)uracil + Ammonium in the cytoplasm. diaminohydroxyphosphoribosylaminopyrimidine deaminase (EC 3.5.4.26), encoded by ERR2221167.contigs.RAST.CDS.1751 and ERR2221167.contigs.RAST.CDS.1751. MetaNetX MNXR82287.
- 5-Amino-6-(5-phosphoribosylamino)uracil + H+ + NADPH → 5-Amino-6-(5-phosphoribitylamino)uracil + NADP+ in the cytoplasm. 5-amino-6-(5-phosphoribosylamino)uracil reductase (EC 1.1.1.193), encoded by ERR2221167.contigs.RAST.CDS.1751. MetaNetX MNXR745.
- 5-Amino-6-(5-phosphoribitylamino)uracil + H2O → 4-(1-D-Ribitylamino)-5-aminouracil + phosphate in the cytoplasm. pyrimidine phosphatase (EC 3.1.3.-), no gene assigned. MetaNetX MNXR4352.
- ATP + GTP → AMP + Guanosine 3-diphosphate 5-triphosphate + H+ in the cytoplasm. GTP diphosphokinase (EC 2.7.6.5), encoded by ERR2221167.contigs.RAST.CDS.1945 or ERR2221167.contigs.RAST.CDS.1606 or ERR2221167.contigs.RAST.CDS.1607. MetaNetX MNXR69192.

Genes: ERR2221167.contigs.RAST.CDS.1751, ERR2221167.contigs.RAST.CDS.1753, ERR2221167.contigs.RAST.CDS.164, ERR2221167.contigs.RAST.CDS.1963, ERR2221167.contigs.RAST.CDS.1945, ERR2221167.contigs.RAST.CDS.1606, ERR2221167.contigs.RAST.CDS.1607, ERR2221167.contigs.RAST.CDS.1754, ERR2221167.contigs.RAST.CDS.1752